BL (cumbof/muODE): ethanol degradation I
Organism: an organism or community that the file does not name
20 reactions and 5 genes.

1. Ethanol:NAD+ oxidoreductase (rxn00543_c0), EC 1.1.1.1
   NAD + Ethanol <-> H+ + NADH + Acetaldehyde  (cytosol)
   Genes: CP001095_1_2300 or CP001095_1_537

2. acetaldehyde:NAD+ oxidoreductase (CoA-acetylating) (rxn00171_c0), EC 1.2.1.10
   NAD + CoA + Acetaldehyde <-> H+ + NADH + Acetyl-CoA  (cytosol)
   Genes: CP001095_1_2300

3. Glycerol:NAD+ oxidoreductase (rxn00763_c0), EC 1.1.1.1
   NAD + Glycerol <-> H+ + NADH + D-Glyceraldehyde  (cytosol)
   Genes: CP001095_1_2300 or CP001095_1_404 or CP001095_1_537 or CP001095_1_566 or CP001095_1_822

4. butanal:NAD+ oxidoreductase (CoA-acylating) (rxn00869_c0), EC 1.2.1.10
   NAD + CoA + Butanal <-> H+ + NADH + Butyryl-CoA  (cytosol)
   Genes: CP001095_1_2300

5. Retinol:NAD+ oxidoreductase (rxn01530_c0), EC 1.1.1.1
   NAD + Retinol <-> H+ + NADH + Retinal  (cytosol)
   Genes: CP001095_1_2300 or CP001095_1_537

6. (R)-Mevalonate:NAD+ oxidoreductase (rxn01608_c0), EC 1.1.1.1
   NADH + Mevaldate -> NAD + Mevalonic acid  (cytosol)
   Genes: CP001095_1_2300 or CP001095_1_537

7. Propane-1,3-diol:NAD+ 1-oxidoreductase (rxn01710_c0), EC 1.1.1.1
   H+ + NADH + Propanal <-> NAD + Optal  (cytosol)
   Genes: CP001095_1_2300 or CP001095_1_537

8. Phenylethylalcohol:NAD+ oxidoreductase (rxn01902_c0), EC 1.1.1.1
   NAD + 2-phenylethanol <-> H+ + NADH + alpha-Tolualdehyde  (cytosol)
   Genes: CP001095_1_2300 or CP001095_1_537

9. 4-Hydroxyphenylethanol:NAD+ oxidoreductase (rxn02996_c0), EC 1.1.1.1
   NAD + Tyrosol <-> H+ + NADH + 4-Hydroxyphenylacetaldehyde  (cytosol)
   Genes: CP001095_1_2300 or CP001095_1_537

10. rxn03282 (rxn03282_c0), EC 1.1.1.1
   NAD + 5beta-Cholestane-3alpha,7alpha,26-triol <-> H+ + NADH + 3alpha,7alpha-Dihydroxy-5beta-cholestan-26-al  (cytosol)
   Genes: CP001095_1_2300 or CP001095_1_537

11. 3,4-Dihydroxyphenylethyleneglycol:NAD+ oxidoreductase (rxn03333_c0), EC 1.1.1.1
   NAD + 3,4-Dihydroxyphenylethyleneglycol <-> H+ + NADH + 3,4-Dihydroxymandelaldehyde  (cytosol)
   Genes: CP001095_1_2300 or CP001095_1_537

12. 3-Methylbutanol:NAD(P) oxidoreductase (rxn03955_c0), EC 1.1.1.1
   NAD + Isoamyl alcohol <-> H+ + NADH + 3-Methylbutanal  (cytosol)
   Genes: CP001095_1_2300 or CP001095_1_537

13. 1-hydroxymethylnaphthalene:NAD+ oxidoreductase (rxn04726_c0), EC 1.1.1.1
   NAD + 1-Naphthalenemethanol <-> H+ + NADH + 1-Naphthaldehyde  (cytosol)
   Genes: CP001095_1_2300 or CP001095_1_537

14. (2-naphthyl)methanol:NAD+ oxidoreductase (rxn04736_c0), EC 1.1.1.1
   NAD + (2-Naphthyl)methanol <-> H+ + NADH + 2-Naphthaldehyde  (cytosol)
   Genes: CP001095_1_2300 or CP001095_1_537

15. Trichloroethanol:NAD+ oxidoreductase (rxn04908_c0), EC 1.1.1.1
   H+ + NADH + Chloral hydrate -> H2O + NAD + Trichloroethanol  (cytosol)
   Genes: CP001095_1_2300 or CP001095_1_537

16. alcophosphamide:NAD+ oxidoreductase (rxn11809_c0), EC 1.1.1.1
   H+ + NADH + Aldophosphamide <-> NAD + Alcophosphamide  (cytosol)
   Genes: CP001095_1_2300 or CP001095_1_537

17. 2-phenyl-1,3-propanediol monocarbamate:NAD+ oxidoreductase (rxn11834_c0), EC 1.1.1.1
   NAD + 2-Phenyl-1,3-propanediol monocarbamate <-> H+ + NADH + 3-Carbamoyl-2-phenylpropionaldehyde  (cytosol)
   Genes: CP001095_1_2300 or CP001095_1_537

18. 4-hydroxy-5-phenyltetrahydro-1,3-oxazin-2-one:NAD+ oxidoreductase (rxn11838_c0), EC 1.1.1.1
   NAD + 4-Hydroxy-5-phenyltetrahydro-1,3-oxazin-2-one <-> H+ + NADH + 5-Phenyl-1,3-oxazinane-2,4-dione  (cytosol)
   Genes: CP001095_1_2300 or CP001095_1_537

19. trans-3-Chloro-2-propene-1-ol:NAD+ oxidoreductase (rxn14054_c0), EC 1.1.1.1
   NAD + trans-3-Chloro-2-propene-1-ol <-> H+ + NADH + 3-Chloroallyl aldehyde  (cytosol)
   Genes: CP001095_1_2300 or CP001095_1_537

20. cis-3-Chloro-2-propene-1-ol:NAD+ oxidoreductase (rxn14089_c0), EC 1.1.1.1
   NAD + cis-3-Chloro-2-propene-1-ol <-> H+ + NADH + cis-3-Chloroallyl aldehyde  (cytosol)
   Genes: CP001095_1_2300 or CP001095_1_537

Genes: CP001095_1_2300, CP001095_1_537, CP001095_1_404, CP001095_1_566, CP001095_1_822